A KEGG organism pathway
Organism: Chlamydia abortus AB7 (Prokaryotes > Bacteria > Chlamydiota > Chlamydia)
Derived from the reference map by orthology, which does not show that the pathway is active here.

[Reaction sequence 1]
(1) L-Glutamate => L-Glutamyl-tRNA(Glu). tRNA(Glu) + L-Glutamate + ATP <=> L-Glutamyl-tRNA(Glu) + Diphosphate + AMP (R05578, EC 6.1.1.17). Catalysed by glutamyl-tRNA synthetase: gltX (AB7_1991).
(2) L-Glutamyl-tRNA(Glu) => (S)-4-Amino-5-oxopentanoate. L-Glutamyl-tRNA(Glu) + NADPH + H+ <=> (S)-4-Amino-5-oxopentanoate + tRNA(Glu) + NADP+ (R04109, EC 1.2.1.70). Catalysed by glutamyl-tRNA reductase: AB7_0301.
(3) (S)-4-Amino-5-oxopentanoate => 5-Aminolevulinate. 5-Aminolevulinate <=> (S)-4-Amino-5-oxopentanoate (R02272, EC 5.4.3.8). Catalysed by glutamate-1-semialdehyde 2,1-aminomutase: hemL (AB7_6721).
(4) 5-Aminolevulinate => Porphobilinogen. 2 5-Aminolevulinate <=> Porphobilinogen + 2 H2O (R00036, EC 4.2.1.24). Catalysed by porphobilinogen synthase: hemB (AB7_0001).
(5) Porphobilinogen => Hydroxymethylbilane. 4 Porphobilinogen + H2O <=> Hydroxymethylbilane + 4 Ammonia (R00084, EC 2.5.1.61). Catalysed by hydroxymethylbilane synthase: AB7_3701.
(6) Hydroxymethylbilane => Uroporphyrinogen III. Hydroxymethylbilane <=> Uroporphyrinogen III + H2O (R03165, EC 4.2.1.75). Catalysed by uroporphyrinogen-III synthase: AB7_2461.
(7) Uroporphyrinogen III => Coproporphyrinogen III. Uroporphyrinogen III <=> Coproporphyrinogen III + 4 CO2 (R03197, EC 4.1.1.37). Catalysed by uroporphyrinogen decarboxylase: AB7_9311.
(8) Coproporphyrinogen III => Protoporphyrinogen IX. Coproporphyrinogen III + 2 S-Adenosyl-L-methionine <=> Protoporphyrinogen IX + 2 CO2 + 2 L-Methionine + 2 5'-Deoxyadenosine (R06895, EC 1.3.98.3). Catalysed by oxygen-independent coproporphyrinogen III oxidase: AB7_9321.
(9) Protoporphyrinogen IX => Protoporphyrin. Protoporphyrinogen IX + 3 Oxygen <=> Protoporphyrin + 3 Hydrogen peroxide (R03222, EC 1.3.3.4). Catalysed by protoporphyrinogen/coproporphyrinogen III oxidase: AB7_9331.
(10) Protoporphyrin => Heme. Protoporphyrin + Fe2+ <=> Heme + 2 H+ (R00310, EC 4.98.1.1). Catalysed by protoporphyrin/coproporphyrin ferrochelatase: hemH (AB7_1501).

[Reaction sequence 2]
(1) UMP <=> UDP. ATP + UMP <=> ADP + UDP (R00158, EC 2.7.4.22). Catalysed by uridylate kinase: AB7_0501.
(2) UDP <=> UTP. ATP + UDP <=> ADP + UTP (R00156, EC 2.7.4.6). Catalysed by nucleoside-diphosphate kinase: ndk (AB7_1331).
(3) UTP => CTP. ATP + UTP + Ammonia <=> ADP + Orthophosphate + CTP (R00571, EC 6.3.4.2). Catalysed by CTP synthase: ctrA (AB7_6361). Alternatively: ATP + UTP + L-Glutamine + H2O <=> ADP + Orthophosphate + CTP + L-Glutamate (R00573, EC 6.3.4.2). Catalysed by CTP synthase: ctrA.
(4) CTP <=> CDP. ATP + CDP <=> ADP + CTP (R00570, EC 2.7.4.6). Catalysed by nucleoside-diphosphate kinase: ndk.

[Reaction sequence 3]
(1) Pimeloyl-[acyl-carrier protein] => 8-Amino-7-oxononanoate. Pimeloyl-[acyl-carrier protein] + L-Alanine <=> 8-Amino-7-oxononanoate + Acyl-carrier protein + CO2 (R10124, EC 2.3.1.47). Catalysed by 8-amino-7-oxononanoate synthase: bioF (AB7_7631), AB7_8961.
(2) New starting compound: Pimeloyl-CoA => 8-Amino-7-oxononanoate. Pimeloyl-CoA + L-Alanine <=> 8-Amino-7-oxononanoate + CoA + CO2 (R03210, EC 2.3.1.47). Catalysed by 8-amino-7-oxononanoate synthase: bioF, AB7_8961.
(3) 8-Amino-7-oxononanoate => 7,8-Diaminononanoate. S-Adenosyl-L-methionine + 8-Amino-7-oxononanoate <=> S-Adenosyl-4-methylthio-2-oxobutanoate + 7,8-Diaminononanoate (R03231, EC 2.6.1.62). Catalysed by adenosylmethionine---8-amino-7-oxononanoate aminotransferase: bioA (AB7_7651).
(4) 7,8-Diaminononanoate => Dethiobiotin. ATP + 7,8-Diaminononanoate + CO2 <=> ADP + Orthophosphate + Dethiobiotin (R03182, EC 6.3.3.3). Catalysed by dethiobiotin synthetase: bioD (AB7_7641).
(5) Dethiobiotin => Biotin. Dethiobiotin + Sulfur donor + 2 S-Adenosyl-L-methionine + 2 e- + 2 H+ <=> Biotin + 2 L-Methionine + 2 5'-Deoxyadenosine (R01078, EC 2.8.1.6). Catalysed by biotin synthase: bioB (AB7_7621).

[Reaction sequence 4 (genes listed for only part of it)]
(1) GTP => 2,5-Diamino-6-(5-phospho-D-ribosylamino)pyrimidin-4(3H)-one. GTP + 4 H2O <=> Formate + 2,5-Diamino-6-(5-phospho-D-ribosylamino)pyrimidin-4(3H)-one + 2 Orthophosphate (R00425, EC 3.5.4.25). Catalysed by 3,4-dihydroxy 2-butanone 4-phosphate synthase / GTP cyclohydrolase II: ribA (AB7_9541).
(2) 2,5-Diamino-6-(5-phospho-D-ribosylamino)pyrimidin-4(3H)-one => 5-Amino-6-(5'-phosphoribosylamino)uracil. 2,5-Diamino-6-(5-phospho-D-ribosylamino)pyrimidin-4(3H)-one + H2O <=> 5-Amino-6-(5'-phosphoribosylamino)uracil + Ammonia (R03459, EC 3.5.4.26). Catalysed by diaminohydroxyphosphoribosylaminopyrimidine deaminase / 5-amino-6-(5-phosphoribosylamino)uracil reductase: ribD (AB7_9551).
(3) 5-Amino-6-(5'-phosphoribosylamino)uracil => 5-Amino-6-(5'-phospho-D-ribitylamino)uracil. 5-Amino-6-(5'-phospho-D-ribitylamino)uracil + NADP+ <=> 5-Amino-6-(5'-phosphoribosylamino)uracil + NADPH + H+ (R03458, EC 1.1.1.193). Catalysed by diaminohydroxyphosphoribosylaminopyrimidine deaminase / 5-amino-6-(5-phosphoribosylamino)uracil reductase: ribD.
(4) 5-Amino-6-(5'-phospho-D-ribitylamino)uracil => 5-Amino-6-(1-D-ribitylamino)uracil. Reaction R07280. No gene is listed for this step.
(5) New starting compound: D-Ribulose 5-phosphate => L-3,4-Dihydroxybutan-2-one 4-phosphate. D-Ribulose 5-phosphate <=> L-3,4-Dihydroxybutan-2-one 4-phosphate + Formate (R07281, EC 4.1.99.12). Catalysed by 3,4-dihydroxy 2-butanone 4-phosphate synthase / GTP cyclohydrolase II: ribA.
(6) 5-Amino-6-(1-D-ribitylamino)uracil + L-3,4-Dihydroxybutan-2-one 4-phosphate => 6,7-Dimethyl-8-(D-ribityl)lumazine. 5-Amino-6-(1-D-ribitylamino)uracil + L-3,4-Dihydroxybutan-2-one 4-phosphate <=> 6,7-Dimethyl-8-(D-ribityl)lumazine + 2 H2O + Orthophosphate (R04457, EC 2.5.1.78). Catalysed by 6,7-dimethyl-8-ribityllumazine synthase: ribH (AB7_9531).
(7) 6,7-Dimethyl-8-(D-ribityl)lumazine => Riboflavin. 2 6,7-Dimethyl-8-(D-ribityl)lumazine <=> Riboflavin + 5-Amino-6-(1-D-ribitylamino)uracil (R00066, EC 2.5.1.9). Catalysed by riboflavin synthase: ribC (AB7_2361).
(8) Riboflavin => FMN. ATP + Riboflavin <=> ADP + FMN (R00549, EC 2.7.1.26). Catalysed by riboflavin kinase / FMN adenylyltransferase: ribF (AB7_5021).
(9) FMN => FAD. ATP + FMN <=> Diphosphate + FAD (R00161, EC 2.7.7.2). Catalysed by riboflavin kinase / FMN adenylyltransferase: ribF.

[Reaction sequence 5 (genes listed for only part of it)]
(1) Malonyl-[acyl-carrier protein] => Malonyl-[acp] methyl ester. Reaction R09543. No gene is listed for this step.
(2) Malonyl-[acp] methyl ester => 3-Ketoglutaryl-[acp] methyl ester. Malonyl-[acp] methyl ester + Malonyl-[acyl-carrier protein] <=> 3-Ketoglutaryl-[acp] methyl ester + CO2 + Acyl-carrier protein (R10115, EC 2.3.1.179). Catalysed by 3-oxoacyl-[acyl-carrier-protein] synthase II: fabF (AB7_9031).
(3) 3-Ketoglutaryl-[acp] methyl ester => 3-Hydroxyglutaryl-[acp] methyl ester. 3-Ketoglutaryl-[acp] methyl ester + NADPH + H+ <=> 3-Hydroxyglutaryl-[acp] methyl ester + NADP+ (R10116, EC 1.1.1.100). Catalysed by 3-oxoacyl-[acyl-carrier protein] reductase: fabG (AB7_5281), AB7_7611.
(4) 3-Hydroxyglutaryl-[acp] methyl ester => Enoylglutaryl-[acp] methyl ester. 3-Hydroxyglutaryl-[acp] methyl ester <=> Enoylglutaryl-[acp] methyl ester + H2O (R10117, EC 4.2.1.59). Catalysed by 3-hydroxyacyl-[acyl-carrier-protein] dehydratase: fabZ (AB7_1001).
(5) Enoylglutaryl-[acp] methyl ester => Glutaryl-[acp] methyl ester. Enoylglutaryl-[acp] methyl ester + NADPH + H+ <=> Glutaryl-[acp] methyl ester + NADP+ (R10118, EC 1.3.1.10). Catalysed by enoyl-[acyl-carrier protein] reductase I: AB7_4201.
(6) Glutaryl-[acp] methyl ester => 3-Ketopimeloyl-[acp] methyl ester. Glutaryl-[acp] methyl ester + Malonyl-[acyl-carrier protein] <=> 3-Ketopimeloyl-[acp] methyl ester + CO2 + Acyl-carrier protein (R10119, EC 2.3.1.179). Catalysed by 3-oxoacyl-[acyl-carrier-protein] synthase II: fabF.
(7) 3-Ketopimeloyl-[acp] methyl ester => 3-Hydroxypimeloyl-[acp] methyl ester. 3-Ketopimeloyl-[acp] methyl ester + NADPH + H+ <=> 3-Hydroxypimeloyl-[acp] methyl ester + NADP+ (R10120, EC 1.1.1.100). Catalysed by 3-oxoacyl-[acyl-carrier protein] reductase: fabG, AB7_7611.
(8) 3-Hydroxypimeloyl-[acp] methyl ester => Enoylpimeloyl-[acp] methyl ester. 3-Hydroxypimeloyl-[acp] methyl ester <=> Enoylpimeloyl-[acp] methyl ester + H2O (R10121, EC 4.2.1.59). Catalysed by 3-hydroxyacyl-[acyl-carrier-protein] dehydratase: fabZ.
(9) Enoylpimeloyl-[acp] methyl ester => Pimeloyl-[acyl-carrier protein] methyl ester. Enoylpimeloyl-[acp] methyl ester + NADPH + H+ <=> Pimeloyl-[acyl-carrier protein] methyl ester + NADP+ (R10122, EC 1.3.1.10). Catalysed by enoyl-[acyl-carrier protein] reductase I: AB7_4201.
(10) Pimeloyl-[acyl-carrier protein] methyl ester => Pimeloyl-[acyl-carrier protein]. Reaction R09725. No gene is listed for this step.

[Reaction sequence 6 (genes listed for only part of it)]
(1) L-Glutamyl-tRNA(Glu) => (S)-4-Amino-5-oxopentanoate. Reaction R04109 (AB7_0301), as in step 2 of reaction sequence 1.
(2) (S)-4-Amino-5-oxopentanoate => 5-Aminolevulinate. Reaction R02272 (hemL), as in step 3 of reaction sequence 1.
(3) 5-Aminolevulinate => Porphobilinogen. Reaction R00036 (hemB), as in step 4 of reaction sequence 1.
(4) Porphobilinogen => Hydroxymethylbilane. Reaction R00084 (AB7_3701), as in step 5 of reaction sequence 1.
(5) Hydroxymethylbilane => Uroporphyrinogen III. Reaction R03165 (AB7_2461), as in step 6 of reaction sequence 1.
(6) Uroporphyrinogen III => Coproporphyrinogen III. Reaction R03197 (AB7_9311), as in step 7 of reaction sequence 1.
(7) Coproporphyrinogen III => Coproporphyrin III. Coproporphyrinogen III + 3 Oxygen <=> Coproporphyrin III + 3 Hydrogen peroxide (R04178, EC 1.3.3.15). Catalysed by protoporphyrinogen/coproporphyrinogen III oxidase: AB7_9331.
(8) Coproporphyrin III => Fe-coproporphyrin III. Fe-coproporphyrin III + 2 H+ <=> Coproporphyrin III + Fe2+ (R11329, EC 4.99.1.9). Catalysed by protoporphyrin/coproporphyrin ferrochelatase: hemH.
(9) Fe-coproporphyrin III => Heme. Reaction R11522. No gene is listed for this step.

[Reaction sequence 7 (genes listed for only part of it)]
(1) GTP => 2,5-Diamino-6-(5-phospho-D-ribosylamino)pyrimidin-4(3H)-one. Reaction R00425 (ribA), as in step 1 of reaction sequence 4.
(2) 2,5-Diamino-6-(5-phospho-D-ribosylamino)pyrimidin-4(3H)-one => Dihydroneopterin phosphate. Reaction R11072. No gene is listed for this step.
(3) Dihydroneopterin phosphate => 7,8-Dihydroneopterin. Reaction R04621. No gene is listed for this step.
(4) 7,8-Dihydroneopterin => 6-(Hydroxymethyl)-7,8-dihydropterin. Reaction R03504. No gene is listed for this step.
(5) 6-(Hydroxymethyl)-7,8-dihydropterin => 6-Hydroxymethyl-7,8-dihydropterin diphosphate. ATP + 6-(Hydroxymethyl)-7,8-dihydropterin <=> AMP + 6-Hydroxymethyl-7,8-dihydropterin diphosphate (R03503, EC 2.7.6.3). Catalysed by 2-amino-4-hydroxy-6-hydroxymethyldihydropteridine diphosphokinase / dihydropteroate synthase: folKP (AB7_10651).
(6) From the product of step 4: 6-(Hydroxymethyl)-7,8-dihydropterin => Dihydropteroate. 6-(Hydroxymethyl)-7,8-dihydropterin + 4-Aminobenzoate <=> Dihydropteroate + H2O (R03066, EC 2.5.1.15). Catalysed by 2-amino-4-hydroxy-6-hydroxymethyldihydropteridine diphosphokinase / dihydropteroate synthase: folKP.
(7) From the product of step 5: 6-Hydroxymethyl-7,8-dihydropterin diphosphate => Dihydropteroate. 6-Hydroxymethyl-7,8-dihydropterin diphosphate + 4-Aminobenzoate <=> Diphosphate + Dihydropteroate (R03067, EC 2.5.1.15). Catalysed by 2-amino-4-hydroxy-6-hydroxymethyldihydropteridine diphosphokinase / dihydropteroate synthase: folKP.
(8) Dihydropteroate => Dihydrofolate. ATP + Dihydropteroate + L-Glutamate <=> ADP + Orthophosphate + Dihydrofolate (R02237, EC 6.3.2.12, 6.3.2.17). Catalysed by dihydrofolate synthase / folylpolyglutamate synthase: AB7_10631.
(9) Dihydrofolate <=> Tetrahydrofolate. Tetrahydrofolate + NAD+ <=> Dihydrofolate + NADH + H+ (R00936, EC 1.5.1.3). Catalysed by dihydrofolate reductase: folA (AB7_10641). Alternatively: Tetrahydrofolate + NADP+ <=> Dihydrofolate + NADPH + H+ (R00939, EC 1.5.1.3). Catalysed by dihydrofolate reductase: folA.

[Reaction sequence 8 (genes listed for only part of it)]
(1) Tetrahydrofolate => 5,10-Methylenetetrahydrofolate. 5,10-Methylenetetrahydrofolate + Glycine + H2O <=> Tetrahydrofolate + L-Serine (R00945, EC 2.1.2.1). Catalysed by glycine hydroxymethyltransferase: glyA (AB7_2471).
(2) 5,10-Methylenetetrahydrofolate <=> 5,10-Methenyltetrahydrofolate. 5,10-Methylenetetrahydrofolate + NADP+ <=> 5,10-Methenyltetrahydrofolate + NADPH (R01220, EC 1.5.1.5). Catalysed by methylenetetrahydrofolate dehydrogenase (NADP+) / methenyltetrahydrofolate cyclohydrolase: AB7_4871.
(3) 5,10-Methenyltetrahydrofolate <=> 10-Formyltetrahydrofolate. 5,10-Methenyltetrahydrofolate + H2O <=> 10-Formyltetrahydrofolate + H+ (R01655, EC 3.5.4.9). Catalysed by methylenetetrahydrofolate dehydrogenase (NADP+) / methenyltetrahydrofolate cyclohydrolase: AB7_4871.
(4) 10-Formyltetrahydrofolate => Tetrahydrofolate. Reaction R00943. No gene is listed for this step.

[Reaction sequence 9 (genes listed for only part of it)]
(1) IMP => N6-(1,2-Dicarboxyethyl)-AMP. Reaction R01135. No gene is listed for this step.
(2) N6-(1,2-Dicarboxyethyl)-AMP => AMP. Reaction R01083. No gene is listed for this step.
(3) AMP => ADP. ATP + AMP <=> 2 ADP (R00127, EC 2.7.4.3). Catalysed by adenylate kinase: adk (AB7_5821), AB7_7981.
(4) ADP => ATP. ATP + NDP <=> ADP + Nucleoside triphosphate (R00331, EC 2.7.4.6). Catalysed by nucleoside-diphosphate kinase: ndk.

[Reaction sequence 10 (genes listed for only part of it)]
(1) Octanoyl-[acp] => [Lipoyl-carrier protein E2]-N6-octanoyl-L-lysine. Reaction R12427. No gene is listed for this step.
(2) [Lipoyl-carrier protein E2]-N6-octanoyl-L-lysine => Enzyme N6-(dihydrolipoyl)lysine. [Lipoyl-carrier protein E2]-N6-octanoyl-L-lysine + [Fe-S] cluster scaffold protein carrying a [4Fe-4S]2+ cluster + 2 S-Adenosyl-L-methionine + 2 Reduced [2Fe-2S] ferredoxin + 8 H+ <=> Enzyme N6-(dihydrolipoyl)lysine + [Fe-S] cluster scaffold protein + 2 Hydrogen sulfide + 4 Fe2+ + 2 L-Methionine + 2 5'-Deoxyadenosine + 2 Oxidized [2Fe-2S] ferredoxin (R12423, EC 2.8.1.8). Catalysed by lipoyl synthase: lipA3 (AB7_9941).
(3) From the substrate of step 1: Octanoyl-[acp] => [Glycine cleavage system H]-N6-octanoyl-L-lysine. Reaction R12428. No gene is listed for this step.
(4) [Glycine cleavage system H]-N6-octanoyl-L-lysine => Dihydrolipoylprotein. [Glycine cleavage system H]-N6-octanoyl-L-lysine + [Fe-S] cluster scaffold protein carrying a [4Fe-4S]2+ cluster + 2 S-Adenosyl-L-methionine + 2 Reduced [2Fe-2S] ferredoxin + 8 H+ <=> Dihydrolipoylprotein + [Fe-S] cluster scaffold protein + 2 Hydrogen sulfide + 4 Fe2+ + 2 L-Methionine + 2 5'-Deoxyadenosine + 2 Oxidized [2Fe-2S] ferredoxin (R12424, EC 2.8.1.8). Catalysed by lipoyl synthase: lipA3.

[Further reactions]
4-Amino-5-hydroxymethyl-2-methylpyrimidine diphosphate + 2-(2-Carboxy-4-methylthiazol-5-yl)ethyl phosphate => Thiamin monophosphate. 4-Amino-5-hydroxymethyl-2-methylpyrimidine diphosphate + 2-(2-Carboxy-4-methylthiazol-5-yl)ethyl phosphate <=> Thiamin monophosphate + Diphosphate + CO2 (R10712, EC 2.5.1.3). Catalysed by thiamine-phosphate pyrophosphorylase: thiE (AB7_2231).
Demethylmenaquinol => Menaquinol. Demethylmenaquinol + S-Adenosyl-L-methionine <=> Menaquinol + S-Adenosyl-L-homocysteine (R09736, EC 2.1.1.163). Catalysed by demethylmenaquinone methyltransferase / 2-methoxy-6-polyprenyl-1,4-benzoquinol methylase: AB7_2511.
4-Hydroxybenzoate + all-trans-Polyprenyl diphosphate => 4-Hydroxy-3-polyprenylbenzoate. all-trans-Polyprenyl diphosphate + 4-Hydroxybenzoate <=> 4-Hydroxy-3-polyprenylbenzoate + Diphosphate (R05000, EC 2.5.1.39). Catalysed by 4-hydroxybenzoate polyprenyltransferase: AB7_5611.
4-Hydroxy-3-polyprenylbenzoate => 2-Polyprenylphenol. 2-Polyprenylphenol + CO2 <=> 4-Hydroxy-3-polyprenylbenzoate (R04985, EC 4.1.1.98). Catalysed by flavin prenyltransferase: AB7_5621.
2-Methoxy-6-all-trans-polyprenyl-1,4-benzoquinol => 5-Methoxy-2-methyl-3-(all-trans-polyprenyl)benzene-1,4-diol. S-Adenosyl-L-methionine + 2-Methoxy-6-all-trans-polyprenyl-1,4-benzoquinol <=> S-Adenosyl-L-homocysteine + 5-Methoxy-2-methyl-3-(all-trans-polyprenyl)benzene-1,4-diol (R09737, EC 2.1.1.201). Catalysed by demethylmenaquinone methyltransferase / 2-methoxy-6-polyprenyl-1,4-benzoquinol methylase: AB7_2511.
Orotate + 5-Phospho-alpha-D-ribose 1-diphosphate => Orotidine 5'-phosphate. Orotidine 5'-phosphate + Diphosphate <=> Orotate + 5-Phospho-alpha-D-ribose 1-diphosphate (R01870, EC 2.4.2.10). Catalysed by orotate phosphoribosyltransferase: pyrE (AB7_1451).
3-[(1-Carboxyvinyl)oxy]benzoate => 6-Amino-6-deoxyfutalosine. S-Adenosyl-L-methionine + 3-[(1-Carboxyvinyl)oxy]benzoate + H2O <=> 6-Amino-6-deoxyfutalosine + L-Methionine + HCO3- (R10667, EC 2.5.1.120). Catalysed by aminodeoxyfutalosine synthase: AB7_2531.
Dehypoxanthine futalosine => Cyclic dehypoxanthine futalosine. Dehypoxanthine futalosine + S-Adenosyl-L-methionine <=> Cyclic dehypoxanthine futalosine + 5'-Deoxyadenosine + L-Methionine (R08588, EC 1.21.98.1). Catalysed by cyclic dehypoxanthinyl futalosine synthase: AB7_9071.
Dephospho-CoA => CoA. ATP + Dephospho-CoA <=> ADP + CoA (R00130, EC 2.7.1.24). Catalysed by dephospho-CoA kinase: AB7_1421.
8-Amino-7-(carboxyamino)nonanoate => Dethiobiotin. 8-Amino-7-(carboxyamino)nonanoate + ATP <=> Dethiobiotin + ADP + Orthophosphate (R12934, EC 6.3.3.3). Catalysed by dethiobiotin synthetase: bioD.
4-Methyl-5-(2-phosphooxyethyl)thiazole + 4-Amino-5-hydroxymethyl-2-methylpyrimidine diphosphate => Thiamin monophosphate. 4-Amino-5-hydroxymethyl-2-methylpyrimidine diphosphate + 4-Methyl-5-(2-phosphooxyethyl)thiazole <=> Diphosphate + Thiamin monophosphate (R03223, EC 2.5.1.3). Catalysed by thiamine-phosphate pyrophosphorylase: thiE.
Dihydrofolate <=> Folate. Dihydrofolate + NAD+ <=> Folate + NADH + H+ (R02235, EC 1.5.1.3). Catalysed by dihydrofolate reductase: folA.
Folate => Tetrahydrofolate. Tetrahydrofolate + 2 NAD+ <=> Folate + 2 NADH + 2 H+ (R00937, EC 1.5.1.3). Catalysed by dihydrofolate reductase: folA.
Tetrahydrofolate <=> THF-L-glutamate. ATP + Tetrahydrofolate + L-Glutamate <=> ADP + Orthophosphate + THF-L-glutamate (R00942, EC 6.3.2.17). Catalysed by dihydrofolate synthase / folylpolyglutamate synthase: AB7_10631.
Folate => Tetrahydrofolate. Tetrahydrofolate + 2 NADP+ <=> Folate + 2 NADPH + 2 H+ (R00940, EC 1.5.1.3). Catalysed by dihydrofolate reductase: folA.
Dihydrofolate <=> Folate. Dihydrofolate + NADP+ <=> Folate + NADPH + H+ (R02236, EC 1.5.1.3). Catalysed by dihydrofolate reductase: folA.
5-(2-Hydroxyethyl)-4-methylthiazole => 4-Methyl-5-(2-phosphooxyethyl)thiazole. ATP + 5-(2-Hydroxyethyl)-4-methylthiazole <=> ADP + 4-Methyl-5-(2-phosphooxyethyl)thiazole (R04448, EC 2.7.1.50). Catalysed by hydroxyethylthiazole kinase: thiM (AB7_2241).
Enzyme N6-(dihydrolipoyl)lysine <=> Enzyme N6-(lipoyl)lysine. Enzyme N6-(dihydrolipoyl)lysine + NAD+ <=> Enzyme N6-(lipoyl)lysine + NADH + H+ (R07618, EC 1.8.1.4). Catalysed by dihydrolipoyl dehydrogenase: pdhD (AB7_9931).
L-Cysteine => [Enzyme]-S-sulfanylcysteine. [Enzyme]-cysteine + L-Cysteine <=> [Enzyme]-S-sulfanylcysteine + L-Alanine (R07460, EC 2.8.1.7). Catalysed by cysteine desulfurase: AB7_4351, AB7_9641.
Octanoic acid => [Lipoyl-carrier protein E2]-N6-octanoyl-L-lysine. ATP + Octanoic acid + Lipoyl-carrier protein E2 <=> [Lipoyl-carrier protein E2]-N6-octanoyl-L-lysine + AMP + Diphosphate (R12429, EC 6.3.1.20). Catalysed by lipoate---protein ligase: AB7_1341, AB7_3861.
7,8-Dihydrobiopterin => Tetrahydrobiopterin. Tetrahydrobiopterin + NADP+ <=> 7,8-Dihydrobiopterin + NADPH + H+ (R11765, EC 1.5.1.3). Catalysed by dihydrofolate reductase: folA.
THF-polyglutamate <=> THF-polyglutamate. ATP + THF-polyglutamate(n) + L-Glutamate <=> ADP + Orthophosphate + THF-polyglutamate(n+1) (R04241, EC 6.3.2.17). Catalysed by dihydrofolate synthase / folylpolyglutamate synthase: AB7_10631.

Name of this pathway: Biosynthesis of cofactors - Chlamydia abortus AB7
KEGG pathway cabo01240
Class: Pathway map

[Modules complete in this genome]
Pyrimidine ribonucleotide biosynthesis, UMP => UDP/UTP,CDP/CTP (M00052)
Heme biosynthesis, plants and bacteria, glutamate => heme (M00121)
Biotin biosynthesis, pimeloyl-ACP/CoA => biotin (M00123)
